syneco_glucose_bofdat (SBGlab/GEM-Synechococcus-elongatus-PCC-7942-iMS837): Glycine and Serine Metabolism
Organism: Synechococcus elongatus PCC 7942 = FACHB-805
5 reactions and 5 genes.
The model file names no subsystems; reactions are grouped by the subsystem or pathway that their identifiers have in BiGG, VMH, KEGG or MetaCyc, so a group may be only a fragment of its pathway.

1. Phosphoglycerate dehydrogenase (PGCD), EC 1.1.1.95
   3-Phospho-D-glycerate + NAD+ <-> 3-Phosphonooxypyruvate + H+ + NADH  (cytosol)
   Genes: Synpcc7942_1501

2. Phosphoserine transaminase (PSERT), EC 2.6.1.52
   3-Phosphonooxypyruvate + L-Glutamate <-> 2-Oxoglutarate + O-Phospho-L-serine  (cytosol)
   Genes: Synpcc7942_0191

3. Phosphoserine phosphatase (L-serine) (PSP_L), EC 3.1.3.3
   H2O + O-Phospho-L-serine -> Orthophosphate + L-Serine  (cytosol)
   Genes: Synpcc7942_0485

4. Glycine hydroxymethyltransferase, reversible (GHMT2r), EC 2.1.2.1
   L-Serine + Tetrahydrofolate <-> Glycine + H2O + 5,10-Methylenetetrahydrofolate  (cytosol)
   Genes: Synpcc7942_0282

5. Alanine glyoxylate aminotransferase (AGTi), EC 2.6.1.44
   L-Alanine + Glyoxylate -> Glycine + Pyruvate  (cytosol)
   Genes: Synpcc7942_2160

Genes: Synpcc7942_0485, Synpcc7942_1501, Synpcc7942_0191, Synpcc7942_0282, Synpcc7942_2160